One subsystem of 742743.3 (emmamglass/ProbioticsAndWomensHealth), a genome-scale metabolic model of Dialister succinatiphilus YIT 11850: 14 reactions and 15 genes.
The model file names no subsystems; reactions are grouped by the subsystem or pathway that their identifiers have in BiGG, VMH, KEGG or MetaCyc, so a group may be only a fragment of its pathway.
Gene identifiers with a prefix, such as ddh:Desde_2757, appear to be sequence matches in KEGG and can belong to other species.

1. ATP:(R)-glycerate 2-phosphotransferase, EC 2.7.1.-, 2.7.1.165, 2.7.1.31
   Glycerate + ATP <-> 2-Phospho-D-glycerate + ADP + H+  (cytosol)
   Genes: ddh:Desde_2757 or caer:CSV91_07250

2. 2-Deoxy-D-Ribose-5-Phosphate Acetaldehyde-Lyase (D-Glyceraldehyde-3-Phosphate-Forming), EC 4.1.2.4
   deoxyribose-5-phosphate <-> Acetaldehyde + Glyceraldehyde3-phosphate  (cytosol)
   Genes: tid:Thein_0176 or dho:Dia5BBH33_19270

3. Transketolase, EC 2.2.1.1
   D-Xylulose5-phosphate + alpha-D-Ribose 5-phosphate <-> Glyceraldehyde3-phosphate + Sedoheptulose7-phosphate  (cytosol)
   Genes: dho:Dia5BBH33_08350 or dho:Dia5BBH33_08360

4. D-Fructose 6-phosphate:D-glyceraldehyde-3-phosphate glycolaldehyde transferase, EC 2.2.1.1
   D-Xylulose5-phosphate + D-Erythrose4-phosphate <-> 6-O-phosphonato-beta-D-fructofuranose + Glyceraldehyde3-phosphate  (cytosol)
   Genes: dho:Dia5BBH33_08350 or dho:Dia5BBH33_08360

5. Transaldolase, EC 2.2.1.2
   Glyceraldehyde3-phosphate + Sedoheptulose7-phosphate <-> D-fructose-6-phosphate + D-Erythrose4-phosphate  (cytosol)
   Genes: dho:Dia5BBH33_13980

6. Phosphoglucomutase, EC 5.4.2.2, 5.4.2.7
   Ribose 1-phosphate <-> alpha-D-Ribose 5-phosphate  (cytosol)
   Genes: stur:STURON_00823 or caw:Q783_06905

7. Phosphogluconate Dehydrogenase (Decarboxylating), EC 1.1.1.351, 1.1.1.44
   6-Phospho-D-gluconate + NADP <-> D-Ribulose5-phosphate + NADPH + CO2  (cytosol)
   Genes: snu:SPNA45_01674

8. Erythrose-4-Phosphate Epimerase, EC 5.1.3.1
   D-Ribulose5-phosphate <-> D-Xylulose5-phosphate  (cytosol)
   Genes: dho:Dia5BBH33_09120

9. 5-phosphoribose isomerase, EC 5.3.1.6
   ribose-5-phosphate <-> D-Ribulose5-phosphate  (cytosol)
   Genes: dho:Dia5BBH33_07870

10. 6-phospho-D-gluconate:NADP+ 2-oxidoreductase, EC 1.1.1.43
   NADP + 6-Phospho-D-gluconate <-> 6-Phospho-2-dehydro-D-gluconate + NADPH + H+  (cytosol)
   Genes: svc:STVA_44280

11. 6-Phospho-2-dehydro-D-gluconate:NAD+ 2-oxidoreductase, EC 1.1.1.43
   NAD + 6-Phospho-D-gluconate <-> 6-Phospho-2-dehydro-D-gluconate + NADH + H+  (cytosol)
   Genes: svc:STVA_44280

12. Ribokinase, EC 2.7.1.15
   D-Ribose + ATP <-> ADP + H+ + ribose-5-phosphate  (cytosol)
   Genes: dho:Dia5BBH33_06440

13. 5-phosphoribose pyrophosphorylase, EC 2.7.6.1
   ATP + ribose-5-phosphate <-> AMP + H+ + PRPP  (cytosol)
   Genes: dho:Dia5BBH33_11740

14. Deoxyribokinase, EC 2.7.1.15
   ADP + H+ + deoxyribose-5-phosphate <-> Thyminose + ATP  (cytosol)
   Genes: dho:Dia5BBH33_06440

Subsystem: Pentose phosphate pathway